# C5-Branched dibasic acid metabolism - Staphylococcus xylosus HKUOPL8
KEGG pathway sxy00660
Organism: Staphylococcus xylosus HKUOPL8 (Prokaryotes > Bacteria > Bacilli > Staphylococcus)
Projected from a reference pathway through KEGG orthologs, so not all of it need apply to this organism.
Class: Metabolism > Carbohydrate metabolism

Isoleucine biosynthesis, pyruvate => 2-oxobutanoate (module M00535, partly present)
(1) Pyruvate => (R)-2-Methylmalate. Reaction R07399. No gene is listed for this step.
(2) (R)-2-Methylmalate <=> 2-Methylmaleate. (R)-2-Methylmalate <=> 2-Methylmaleate + H2O (R03896, EC 4.2.1.35). Catalysed by 3-isopropylmalate/(R)-2-methylmalate dehydratase large subunit: BE24_07760; 3-isopropylmalate/(R)-2-methylmalate dehydratase small subunit: leuD (BE24_07765).
(3) 2-Methylmaleate <=> D-erythro-3-Methylmalate. 2-Methylmaleate + H2O <=> D-erythro-3-Methylmalate (R03898, EC 4.2.1.35). Catalysed by 3-isopropylmalate/(R)-2-methylmalate dehydratase large subunit: BE24_07760; 3-isopropylmalate/(R)-2-methylmalate dehydratase small subunit: leuD.
(4) D-erythro-3-Methylmalate <=> 2-Oxobutanoate. 2-Oxobutanoate + CO2 + NADH + H+ <=> D-erythro-3-Methylmalate + NAD+ (R00994, EC 1.1.1.85). Catalysed by 3-isopropylmalate dehydrogenase: BE24_07755.

Further reactions
* Pyruvate => (S)-2-Acetolactate. (S)-2-Acetolactate + CO2 <=> 2 Pyruvate (R00226, EC 2.2.1.6). Catalysed by acetolactate synthase I/II/III large subunit: BE24_07735; acetolactate synthase I/III small subunit: BE24_07740.
* (S)-2-Acetolactate => (R)-Acetoin. (S)-2-Acetolactate <=> (R)-Acetoin + CO2 (R02948, EC 4.1.1.5). Catalysed by acetolactate decarboxylase: BE24_10005.
* Itaconate <=> Itaconyl-CoA. ATP + Itaconate + CoA <=> ADP + Orthophosphate + Itaconyl-CoA (R02404, EC 6.2.1.5). Catalysed by succinyl-CoA synthetase alpha subunit: BE24_03515; succinyl-CoA synthetase beta subunit: sucC (BE24_03510).
